1156433.12 (emmamglass/ProbioticsAndWomensHealth): Terpenoid backbone biosynthesis
Organism: Streptococcus ilei
10 reactions and 8 genes.
The model file names no subsystems; reactions are grouped by the subsystem or pathway that their identifiers have in BiGG, VMH, KEGG or MetaCyc, so a group may be only a fragment of its pathway.
Gene identifiers with a prefix, such as sig:N596_06065, appear to be sequence matches in KEGG and can belong to other species.

- Mevalonic acid + 2 NAD + CoA ⇌ HMG-CoA + 2 NADH + 2 H+ in the cytosol. Hydroxymethylglutaryl-Coa Reductase (EC 1.1.1.88), encoded by sig:N596_06065.
- 1-Hydroxy-2-methyl-2-butenyl 4-diphosphate + NADH + H+ → H2O + NAD + DMAPP in the cytosol. (E)-4-hydroxy-3-methylbut-2-en-1-yl diphosphate reductase (EC 1.17.1.2), encoded by sth:STH1670.
- Isopentenyldiphosphate ⇌ DMAPP in the cytosol. Isopentenylpyrophosphate Isomerase (EC 5.3.3.2), encoded by piv:NCTC13079_01562 or sip:N597_07940.
- Isopentenyldiphosphate + DMAPP → PPi + H+ + Geranyldiphosphate in the cytosol. (2E,6E)-farnesyl diphosphate synthetase (EC 2.5.1.1), encoded by sip:N597_02080.
- Geranyldiphosphate + Isopentenyldiphosphate → Farnesyldiphosphate + PPi + H+ in the cytosol. (2E,6E)-farnesyl diphosphate synthase (EC 2.5.1.10), encoded by sip:N597_02080.
- Isopentenyldiphosphate + Farnesyldiphosphate → Geranylgeranyl diphosphate + PPi + H+ in the cytosol. Trans,Trans-Farnesyl-Diphosphate:Isopentenyl-Diphosphate Farnesyltranstransferase (EC 2.5.1.29), encoded by sip:N597_02080.
- NADPH + H+ + 1-Hydroxy-2-methyl-2-butenyl 4-diphosphate → H2O + NADP + Isopentenyldiphosphate in the cytosol. (E)-4-hydroxy-3-methylbut-2-en-1-yl diphosphate reductase (EC 1.17.1.2), encoded by sth:STH1670.
- trans,trans,cis-Geranylgeranyl diphosphate + 7 Isopentenyldiphosphate → Bactoprenyl diphosphate + 7 PPi + 7 H+ in the cytosol. Di-Trans,Poly-Cis-Decaprenyl-Diphosphate:Isopentenyl-Diphosphate (EC 2.5.1.31), encoded by sip:N597_00775.
- 5-phosphomevalonate + ATP + H+ ⇌ ADP + 5-diphosphomevalonate in the cytosol. Atp:(R)-5-Phosphomevalonate Phosphotransferase (EC 2.7.4.2), encoded by ski:D7D50_04455.
- 5-diphosphomevalonate + ATP → Isopentenyldiphosphate + ADP + Phosphate + CO2 in the cytosol. Atp:(R)-5-Diphosphomevalonate Carboxy-Lyase (Adding Atp; Isopentenyl-Diphosphate-Forming) (EC 4.1.1.33), encoded by sip:N597_07950.